AGORA2 Salmonella enterica subsp enterica serovar Enteritidis str CVM 81 2490: Glycerophospholipid metabolism (part 1 of 2)
Organism: Salmonella enterica subsp enterica serovar Enteritidis str CVM 81 2490
189 reactions and 26 genes.

reaction | equation | compartment | EC | gene rule | PMID
AIHPDCOATA: 14-methyl-hexa-decanoyl-ACP[acyl-carrier-protein] transferase | 14-methyl-hexa-decanoyl-ACP + CoA ⇌ acyl carrier protein + fa12coa,Anteiso-C17:0 CoA Anteisoheptadecanoyl-CoA | cytosol | 2.3.1.180 | SEEE2490_RS28090 | -
2MBCOATA: 2-methylbutanoyl-CoA[acyl-carrier-protein] transferase | 2-methylbutanoyl-CoA(4-) + acyl carrier protein ⇌ 2-methylbutanoyl-ACP,2-methylbutyryl-ACP + CoA | cytosol | 2.3.1.180 | SEEE2490_RS28090 | -
AIPDCOATA: 12-methyl-tetra-decanoyl-ACP[acyl-carrier-protein] transferase | 12-methyl-tetra-decanoyl-ACP + CoA ⇌ acyl carrier protein + fa4coa,Anteiso-C15:0 CoA Anteisopentadecanoyl-CoA | cytosol | 2.3.1.180 | SEEE2490_RS28090 | -
IBCOATA: 2-methylpropionyl-CoA[acyl-carrier-protein] transferase | acyl carrier protein + isobutyryl-CoA(4-) ⇌ 2-methylpropionyl-ACP,isobutyryl-ACP + CoA | cytosol | 2.3.1.180 | SEEE2490_RS28090 | -
IHDCOATA: 14-methyl-pentadecanoyl-ACP[acyl-carrier-protein] transferase | 14-methyl-pentadecanoyl-ACP + CoA ⇌ acyl carrier protein + fa6coa,Iso-C16:0 CoA Isohexadecanoyl-CoA | cytosol | 2.3.1.180 | SEEE2490_RS28090 | -
IHPDCOATA: 15-methyl-hexa-decanoyl-ACP[acyl-carrier-protein] transferase | 15-methyl-hexa-decanoyl-ACP + CoA ⇌ acyl carrier protein + fa11coa, Iso-C17:0 CoA Isoheptadecanoyl-CoA | cytosol | 2.3.1.180 | SEEE2490_RS28090 | -
IPDCOATA: 13-methyl-tetra-decanoyl-ACP[acyl-carrier-protein] transferase | 13-methyl-tetra-decanoyl-ACP + CoA ⇌ acyl carrier protein + fa3coa,Iso-C15:0 CoA Isopentadecanoyl-CoA | cytosol | 2.3.1.180 | SEEE2490_RS28090 | -
ITDCOATA: 12-methyl-tridecanoyl-ACP[acyl-carrier-protein] transferase | 12-methyl-tridecanoyl-ACP + CoA ⇌ acyl carrier protein + fa1coa,Iso-C14:0 CoA Isotetradecanoyl-CoA | cytosol | 2.3.1.180 | SEEE2490_RS28090 | -
IVCOATA: 3-methylbutanoyl-CoA[acyl-carrier-protein] transferase | acyl carrier protein + Isovaleryl-CoA ⇌ 3-methylbutanoyl-ACP,isovaleryl-ACP + CoA | cytosol | 2.3.1.180 | SEEE2490_RS28090 | -
PMTCOATA: hexadecanoyl-ACP[acyl-carrier-protein] transferase | CoA + Palmitoyl-ACP (n-C16:0ACP) ⇌ acyl carrier protein + Palmitoyl-CoA (n-C16:0CoA) | cytosol | 2.3.1.180 | SEEE2490_RS28090 | -
STCOATA: stearyl-ACP[acyl-carrier-protein] transferase | CoA + Octadecanoyl-ACP (n-C18:0ACP) ⇌ acyl carrier protein + Stearoyl-CoA (n-C18:0CoA) | cytosol | 2.3.1.180 | SEEE2490_RS28090 | -
TDCOATA: tetradecanoyl-ACP[acyl-carrier-protein] transferase | CoA + Myristoyl-ACP (n-C14:0ACP) ⇌ acyl carrier protein + Tetradecanoyl-CoA (n-C14:0CoA) | cytosol | 2.3.1.180 | SEEE2490_RS28090 | -
ACOAAGPAT140: myristoyl-1-acylglycerol-3-phosphate O-acyltransferase | 1-tetradecanoyl-sn-glycerol 3-phosphate + Tetradecanoyl-CoA (n-C14:0CoA) → CoA + 1,2-ditetradecanoyl-sn-glycerol 3-phosphate | cytosol | 2.3.1.51 | SEEE2490_RS45670 | -
DASYN140: CDP-diacylglycerol synthetase (n-C14:0) | CTP + H+ + 1,2-ditetradecanoyl-sn-glycerol 3-phosphate → CDP-1,2-ditetradecanoylglycerol + Diphosphate | cytosol | 2.7.7.41 | SEEE2490_RS33395 | -
CDAPPA140: CDP-Diacylglycerol pyrophostatase (n-C14:0) | CDP-1,2-ditetradecanoylglycerol + H2O → CMP + 2 H+ + 1,2-ditetradecanoyl-sn-glycerol 3-phosphate | cytosol | 3.6.1.26 | SEEE2490_RS43445 | -
PGSA140: Phosphatidylglycerol synthase (n-C14:0) | CDP-1,2-ditetradecanoylglycerol + Glycerol 3-phosphate → CMP + H+ + Phosphatidylglycerophosphate (ditetradecanoyl, n-C14:0) | cytosol | 2.7.8.5 | SEEE2490_RS35965 | -
PGPP140: phosphatidylglycerol phosphate phosphatase (n-C14:0) | H2O + Phosphatidylglycerophosphate (ditetradecanoyl, n-C14:0) → Phosphatidylglycerol (ditetradecanoyl, n-C14:0) + phosphate | cytosol | 3.1.3.27 | SEEE2490_RS31095 or SEEE2490_RS37215 | -
CLPNS140: myristoyl-cardiolipin synthase | 2 Phosphatidylglycerol (ditetradecanoyl, n-C14:0) ⇌ cardiolipin (tetratetradecanoyl, n-C14:0) + Glycerol | cytosol | 2.7.8.- | SEEE2490_RS37070 or SEEE2490_RS34465 | -
CLPNS160: palmitoyl-cardiolipin synthase | 2 Phosphatidylglycerol (dihexadecanoyl, n-C16:0) ⇌ cardiolipin (tetrahexadecanoyl, n-C16:0) + Glycerol | cytosol | 2.7.8.- | SEEE2490_RS37070 or SEEE2490_RS34465 | -
CLPNS180: stearoyl-cardiolipin synthase | 2 Phosphatidylglycerol (dioctadecanoyl, n-C18:0) ⇌ cardiolipin (tetraoctadecanoyl, n-C18:0) + Glycerol | cytosol | 2.7.8.- | SEEE2490_RS34465 or SEEE2490_RS37070 | -
CLPNSAI15: anteisopentadecanoyl-cardiolipin synthase | 2 Phosphatidylglycerol (12-methyl-tetradecanoyl, anteiso-C15) ⇌ cardiolipin (12-methyl-tetradecanoyl, anteiso-C15) + Glycerol | cytosol | 2.7.8.- | SEEE2490_RS37070 or SEEE2490_RS34465 | -
CLPNSAI17: anteisoheptadecanoyl-cardiolipin synthase | 2 Phosphatidylglycerol (14-methyl-hexadecanoyl, anteiso-C17) ⇌ cardiolipin (14-methyl-hexadecanoyl, anteiso-C17) + Glycerol | cytosol | 2.7.8.- | SEEE2490_RS37070 or SEEE2490_RS34465 | -
CLPNSI14: isotetradecanoyl-cardiolipin synthase | 2 Phosphatidylglycerol (12-methyltridecanoyl, iso-C14) ⇌ cardiolipin (12-methyl-tridecanoyl, iso-C14) + Glycerol | cytosol | 2.7.8.- | SEEE2490_RS37070 or SEEE2490_RS34465 | -
CLPNSI15: isopentadecanoyl-cardiolipin synthase | 2 Phosphatidylglycerol (13-methyltetradecanoyl, iso-C15) ⇌ cardiolipin (13-methyl-tetradecanoyl, iso-C15) + Glycerol | cytosol | 2.7.8.- | SEEE2490_RS37070 or SEEE2490_RS34465 | -
CLPNSI16: isohexadecanoyl-cardiolipin synthase | 2 Phosphatidylglycerol (14-methylpentadecanoyl, iso-C16) ⇌ cardiolipin (14-methyl-pentadecanoyl, iso-C16) + Glycerol | cytosol | 2.7.8.- | SEEE2490_RS34465 or SEEE2490_RS37070 | -
CLPNSI17: isoheptadecanoyl-cardiolipin synthase | 2 Phosphatidylglycerol (15-methyl-hexadecanoyl, iso-C17) ⇌ cardiolipin (15-methyl-hexadecanoyl, iso-C17) + Glycerol | cytosol | 2.7.8.- | SEEE2490_RS34465 or SEEE2490_RS37070 | -
GLYCDx: Glycerol dehydrogenase | Glycerol + NAD+ → glycerone + H+ + NADH | cytosol | 1.1.1.6 | SEEE2490_RS41755 or SEEE2490_RS43675 or SEEE2490_RS31945 | -
GLYK: Glycerol Kinase | ATP + Glycerol → ADP + Glycerol 3-phosphate + H+ | cytosol | 2.7.1.30 | SEEE2490_RS43550 | -
G3PAT120: glycerol-3-phosphate acyltransferase (C12:0) | Dodecanoyl-ACP (n-C12:0ACP) + Glycerol 3-phosphate → 1-acyl-sn-glycerol 3-phosphate(2-) + acyl carrier protein | cytosol | 2.3.1.15 | SEEE2490_RS29190 or (SEEE2490_RS45835 and SEEE2490_RS28080) | -
AGPAT120: 1-tetradecanoyl-sn-glycerol 3-phosphate O-acyltransferase (n-C12:0) | 1-acyl-sn-glycerol 3-phosphate(2-) + Dodecanoyl-ACP (n-C12:0ACP) → acyl carrier protein + 1,2-didodecanoyl-sn-glycerol 3-phosphate | cytosol | 2.3.1.51 | SEEE2490_RS45670 | -
DASYN120: CDP-diacylglycerol synthetase (n-C12:0) | CTP + H+ + 1,2-didodecanoyl-sn-glycerol 3-phosphate → CDP-1,2-didodecanoylglycerol + Diphosphate | cytosol | 2.7.7.41 | SEEE2490_RS33395 | -
CDAPPA120: CDP-Diacylglycerol pyrophostatase (n-C12:0) | CDP-1,2-didodecanoylglycerol + H2O → CMP + 2 H+ + 1,2-didodecanoyl-sn-glycerol 3-phosphate | cytosol | 3.6.1.26 | SEEE2490_RS43445 | -
PGSA120: Phosphatidylglycerol synthase (n-C12:0) | CDP-1,2-didodecanoylglycerol + Glycerol 3-phosphate → CMP + H+ + Phosphatidylglycerophosphate (didodecanoyl, n-C12:0) | cytosol | 2.7.8.5 | SEEE2490_RS35965 | -
PGPP120: phosphatidylglycerol phosphate phosphatase (n-C14:0) | H2O + Phosphatidylglycerophosphate (didodecanoyl, n-C12:0) → Phosphatidylglycerol (didodecanoyl, n-C12:0) + phosphate | cytosol | 3.1.3.27 | SEEE2490_RS31095 or SEEE2490_RS37215 | -
PSSA120: Phosphatidylserine syntase (n-C12:0) | CDP-1,2-didodecanoylglycerol + L-serine → CMP + H+ + phosphatidylserine (didodecanoyl, n-C12:0) | cytosol | 2.7.8.8 | SEEE2490_RS25100 | -
PSD120: Phosphatidylserine decarboxylase (n-C12:0) | H+ + phosphatidylserine (didodecanoyl, n-C12:0) → CO2 + phosphatidylethanolamine (didodecanoyl, n-C12:0) | cytosol | 4.1.1.65 | SEEE2490_RS29725 | -
LPLIPAL1A120: Lysophospholipase L1 (2-acylglycerophosphotidate, n-C12:0) | 1-acyl-sn-glycerol 3-phosphate(2-) + H2O → laurate + Glycerol 3-phosphate + H+ | cytosol | 3.1.1.5 | SEEE2490_RS24655 | -
G3PAT140: glycerol-3-phosphate acyltransferase (C14:0) | Glycerol 3-phosphate + Myristoyl-ACP (n-C14:0ACP) → 1-tetradecanoyl-sn-glycerol 3-phosphate + acyl carrier protein | cytosol | 2.3.1.15 | SEEE2490_RS29190 or (SEEE2490_RS45835 and SEEE2490_RS28080) | -
AGPAT140: 1-tetradecanoyl-sn-glycerol 3-phosphate O-acyltransferase (n-C14:0) | 1-tetradecanoyl-sn-glycerol 3-phosphate + Myristoyl-ACP (n-C14:0ACP) → acyl carrier protein + 1,2-ditetradecanoyl-sn-glycerol 3-phosphate | cytosol | 2.3.1.51 | SEEE2490_RS45670 | -
LPLIPAL1A140: Lysophospholipase L1 (2-acylglycerophosphotidate, n-C14:0) | 1-tetradecanoyl-sn-glycerol 3-phosphate + H2O → Glycerol 3-phosphate + H+ + tetradecanoate (n-C14:0) | cytosol | 3.1.1.5 | SEEE2490_RS24655 | -
G3PAT141: glycerol-3-phosphate acyltransferase (C14:1) | Glycerol 3-phosphate + cis-tetradec-7-enoyl-[acyl-carrier protein] (n-C14:1) → 1-tetradec-7-enoyl-sn-glycerol 3-phosphate + acyl carrier protein | cytosol | 2.3.1.15 | SEEE2490_RS29190 or (SEEE2490_RS45835 and SEEE2490_RS28080) | -
AGPAT141: 1-tetradec-7-enoyl-sn-glycerol 3-phosphate O-acyltransferase (n-C14:1) | 1-tetradec-7-enoyl-sn-glycerol 3-phosphate + cis-tetradec-7-enoyl-[acyl-carrier protein] (n-C14:1) → acyl carrier protein + 1,2-ditetradec-7-enoyl-sn-glycerol 3-phosphate | cytosol | 2.3.1.51 | SEEE2490_RS45670 | -
DASYN141: CDP-diacylglycerol synthetase (n-C14:1) | CTP + H+ + 1,2-ditetradec-7-enoyl-sn-glycerol 3-phosphate → CDP-1,2-ditetradec-7-enoylglycerol + Diphosphate | cytosol | 2.7.7.41 | SEEE2490_RS33395 | -
CDAPPA141: CDP-Diacylglycerol pyrophostatase (n-C14:1) | CDP-1,2-ditetradec-7-enoylglycerol + H2O → CMP + 2 H+ + 1,2-ditetradec-7-enoyl-sn-glycerol 3-phosphate | cytosol | 3.6.1.26 | SEEE2490_RS43445 | -
PGSA141: Phosphatidylglycerol synthase (n-C14:1) | CDP-1,2-ditetradec-7-enoylglycerol + Glycerol 3-phosphate → CMP + H+ + Phosphatidylglycerophosphate (ditetradec-7-enoyl, n-C14:1) | cytosol | 2.7.8.5 | SEEE2490_RS35965 | -
PGPP141: phosphatidylglycerol phosphate phosphatase (n-C14:1) | H2O + Phosphatidylglycerophosphate (ditetradec-7-enoyl, n-C14:1) → Phosphatidylglycerol (ditetradec-7-enoyl, n-C14:1) + phosphate | cytosol | 3.1.3.27 | SEEE2490_RS31095 or SEEE2490_RS37215 | -
PSSA141: Phosphatidylserine syntase (n-C14:1) | CDP-1,2-ditetradec-7-enoylglycerol + L-serine → CMP + H+ + phosphatidylserine (ditetradec-7-enoyl, n-C14:1) | cytosol | 2.7.8.8 | SEEE2490_RS25100 | -
PSD141: Phosphatidylserine decarboxylase (n-C14:1) | H+ + phosphatidylserine (ditetradec-7-enoyl, n-C14:1) → CO2 + phosphatidylethanolamine (ditetradec-7-enoyl, n-C14:1) | cytosol | 4.1.1.65 | SEEE2490_RS29725 | -
LPLIPAL1A141: Lysophospholipase L1 (2-acylglycerophosphotidate, n-C14:1) | 1-tetradec-7-enoyl-sn-glycerol 3-phosphate + H2O → Glycerol 3-phosphate + H+ + tetradecenoate (n-C14:1) | cytosol | 3.1.1.5 | SEEE2490_RS24655 | -
G3PAT160: glycerol-3-phosphate acyltransferase (C16:0) | Glycerol 3-phosphate + Palmitoyl-ACP (n-C16:0ACP) → 1-hexadecanoyl-sn-glycerol 3-phosphate + acyl carrier protein | cytosol | 2.3.1.15 | SEEE2490_RS29190 or (SEEE2490_RS28080 and SEEE2490_RS45835) | -
ACOAAGPAT160: palmitoyl-1-acylglycerol-3-phosphate O-acyltransferase | 1-hexadecanoyl-sn-glycerol 3-phosphate + Palmitoyl-CoA (n-C16:0CoA) → CoA + 1,2-dihexadecanoyl-sn-glycerol 3-phosphate | cytosol | 2.3.1.51 | SEEE2490_RS45670 | -
DASYN160: CDP-diacylglycerol synthetase (n-C16:0) | CTP + H+ + 1,2-dihexadecanoyl-sn-glycerol 3-phosphate → CDP-1,2-dihexadecanoylglycerol + Diphosphate | cytosol | 2.7.7.41 | SEEE2490_RS33395 | -
CDAPPA160: CDP-Diacylglycerol pyrophostatase (n-C16:0) | CDP-1,2-dihexadecanoylglycerol + H2O → CMP + 2 H+ + 1,2-dihexadecanoyl-sn-glycerol 3-phosphate | cytosol | 3.6.1.26 | SEEE2490_RS43445 | -
PGSA160: Phosphatidylglycerol synthase (n-C16:0) | CDP-1,2-dihexadecanoylglycerol + Glycerol 3-phosphate → CMP + H+ + Phosphatidylglycerophosphate (dihexadecanoyl, n-C16:0) | cytosol | 2.7.8.5 | SEEE2490_RS35965 | -
PGPP160: phosphatidylglycerol phosphate phosphatase (n-C16:0) | H2O + Phosphatidylglycerophosphate (dihexadecanoyl, n-C16:0) → Phosphatidylglycerol (dihexadecanoyl, n-C16:0) + phosphate | cytosol | 3.1.3.27 | SEEE2490_RS31095 or SEEE2490_RS37215 | -
PSSA160: Phosphatidylserine syntase (n-C16:0) | CDP-1,2-dihexadecanoylglycerol + L-serine → CMP + H+ + phosphatidylserine (dihexadecanoyl, n-C16:0) | cytosol | 2.7.8.8 | SEEE2490_RS25100 | -
PSD160: Phosphatidylserine decarboxylase (n-C16:0) | H+ + phosphatidylserine (dihexadecanoyl, n-C16:0) → CO2 + phosphatidylethanolamine (dihexadecanoyl, n-C16:0) | cytosol | 4.1.1.65 | SEEE2490_RS29725 | -
AGPAT160: 1-hexadecanoyl-sn-glycerol 3-phosphate O-acyltransferase (n-C16:0) | 1-hexadecanoyl-sn-glycerol 3-phosphate + Palmitoyl-ACP (n-C16:0ACP) → acyl carrier protein + 1,2-dihexadecanoyl-sn-glycerol 3-phosphate | cytosol | 2.3.1.51 | SEEE2490_RS45670 | -
LPLIPAL1A160: Lysophospholipase L1 (2-acylglycerophosphotidate, n-C16:0) | 1-hexadecanoyl-sn-glycerol 3-phosphate + H2O → Glycerol 3-phosphate + H+ + Hexadecanoate (n-C16:0) | cytosol | 3.1.1.5 | SEEE2490_RS24655 | -
G3PAT161: glycerol-3-phosphate acyltransferase (C16:1) | Glycerol 3-phosphate + cis-hexadec-9-enoyl-[acyl-carrier protein] (n-C16:1) → 1-hexadec-9-enoyl-sn-glycerol 3-phosphate + acyl carrier protein | cytosol | 2.3.1.15 | SEEE2490_RS29190 or (SEEE2490_RS45835 and SEEE2490_RS28080) | -
AGPAT161: 1-hexadec-7-enoyl-sn-glycerol 3-phosphate O-acyltransferase (n-C16:1) | 1-hexadec-9-enoyl-sn-glycerol 3-phosphate + cis-hexadec-9-enoyl-[acyl-carrier protein] (n-C16:1) → acyl carrier protein + 1,2-dihexadec-9-enoyl-sn-glycerol 3-phosphate | cytosol | 2.3.1.51 | SEEE2490_RS45670 | -
DASYN161: CDP-diacylglycerol synthetase (n-C16:1) | CTP + H+ + 1,2-dihexadec-9-enoyl-sn-glycerol 3-phosphate → CDP-1,2-dihexadec-9-enoylglycerol + Diphosphate | cytosol | 2.7.7.41 | SEEE2490_RS33395 | -
CDAPPA161: CDP-Diacylglycerol pyrophostatase (n-C16:1) | CDP-1,2-dihexadec-9-enoylglycerol + H2O → CMP + 2 H+ + 1,2-dihexadec-9-enoyl-sn-glycerol 3-phosphate | cytosol | 3.6.1.26 | SEEE2490_RS43445 | -
PGSA161: Phosphatidylglycerol synthase (n-C16:1) | CDP-1,2-dihexadec-9-enoylglycerol + Glycerol 3-phosphate → CMP + H+ + Phosphatidylglycerophosphate (dihexadec-9-enoyl, n-C16:1) | cytosol | 2.7.8.5 | SEEE2490_RS35965 | -
PGPP161: phosphatidylglycerol phosphate phosphatase (n-C16:1) | H2O + Phosphatidylglycerophosphate (dihexadec-9-enoyl, n-C16:1) → Phosphatidylglycerol (dihexadec-9-enoyl, n-C16:1) + phosphate | cytosol | 3.1.3.27 | SEEE2490_RS31095 or SEEE2490_RS37215 | -
PSSA161: Phosphatidylserine syntase (n-C16:1) | CDP-1,2-dihexadec-9-enoylglycerol + L-serine → CMP + H+ + phosphatidylserine (dihexadec-9-enoyl, n-C16:1) | cytosol | 2.7.8.8 | SEEE2490_RS25100 | -
PSD161: Phosphatidylserine decarboxylase (n-C16:1) | H+ + phosphatidylserine (dihexadec-9-enoyl, n-C16:1) → CO2 + phosphatidylethanolamine (dihexadec-9enoyl, n-C16:1) | cytosol | 4.1.1.65 | SEEE2490_RS29725 | -
LPLIPAL1A161: Lysophospholipase L1 (2-acylglycerophosphotidate, n-C16:1) | 1-hexadec-9-enoyl-sn-glycerol 3-phosphate + H2O → Glycerol 3-phosphate + H+ + Hexadecenoate (n-C16:1) | cytosol | 3.1.1.5 | SEEE2490_RS24655 | -
G3PAT180: glycerol-3-phosphate acyltransferase (C18:0) | Glycerol 3-phosphate + Octadecanoyl-ACP (n-C18:0ACP) → 1-octadecanoyl-sn-glycerol 3-phosphate + acyl carrier protein | cytosol | 2.3.1.15 | SEEE2490_RS29190 or (SEEE2490_RS45835 and SEEE2490_RS28080) | -
ACOAAGPAT180: stearoyl-1-acylglycerol-3-phosphate O-acyltransferase | 1-octadecanoyl-sn-glycerol 3-phosphate + Stearoyl-CoA (n-C18:0CoA) → CoA + 1,2-dioctadecanoyl-sn-glycerol 3-phosphate | cytosol | 2.3.1.51 | SEEE2490_RS45670 | -
DASYN180: CDP-diacylglycerol synthetase (n-C18:0) | CTP + H+ + 1,2-dioctadecanoyl-sn-glycerol 3-phosphate → CDP-1,2-dioctadecanoylglycerol + Diphosphate | cytosol | 2.7.7.41 | SEEE2490_RS33395 | -
CDAPPA180: CDP-Diacylglycerol pyrophostatase (n-C18:0) | CDP-1,2-dioctadecanoylglycerol + H2O → CMP + 2 H+ + 1,2-dioctadecanoyl-sn-glycerol 3-phosphate | cytosol | 3.6.1.26 | SEEE2490_RS43445 | -
PGSA180: Phosphatidylglycerol synthase (n-C18:0) | CDP-1,2-dioctadecanoylglycerol + Glycerol 3-phosphate → CMP + H+ + Phosphatidylglycerophosphate (dioctadecanoyl, n-C18:0) | cytosol | 2.7.8.5 | SEEE2490_RS35965 | -
PGPP180: phosphatidylglycerol phosphate phosphatase (n-C18:0) | H2O + Phosphatidylglycerophosphate (dioctadecanoyl, n-C18:0) → Phosphatidylglycerol (dioctadecanoyl, n-C18:0) + phosphate | cytosol | 3.1.3.27 | SEEE2490_RS31095 or SEEE2490_RS37215 | -
PSSA180: Phosphatidylserine syntase (n-C18:0) | CDP-1,2-dioctadecanoylglycerol + L-serine → CMP + H+ + phosphatidylserine (dioctadecanoyl, n-C18:0) | cytosol | 2.7.8.8 | SEEE2490_RS25100 | -
PSD180: Phosphatidylserine decarboxylase (n-C18:0) | H+ + phosphatidylserine (dioctadecanoyl, n-C18:0) → CO2 + phosphatidylethanolamine (dioctadecanoyl, n-C18:0) | cytosol | 4.1.1.65 | SEEE2490_RS29725 | -
AGPAT180: 1-octadecanoyl-sn-glycerol 3-phosphate O-acyltransferase (n-C18:0) | 1-octadecanoyl-sn-glycerol 3-phosphate + Octadecanoyl-ACP (n-C18:0ACP) → acyl carrier protein + 1,2-dioctadecanoyl-sn-glycerol 3-phosphate | cytosol | 2.3.1.51 | SEEE2490_RS45670 | -
LPLIPAL1A180: Lysophospholipase L1 (2-acylglycerophosphotidate, n-C18:0) | 1-octadecanoyl-sn-glycerol 3-phosphate + H2O → Glycerol 3-phosphate + H+ + octadecanoate (n-C18:0) | cytosol | 3.1.1.5 | SEEE2490_RS24655 | -
G3PAT181: glycerol-3-phosphate acyltransferase (C18:1) | Glycerol 3-phosphate + cis-octadec-11-enoyl-[acyl-carrier protein] (n-C18:1) → 1-octadec-11-enoyl-sn-glycerol 3-phosphate + acyl carrier protein | cytosol | 2.3.1.15 | SEEE2490_RS29190 or (SEEE2490_RS45835 and SEEE2490_RS28080) | -
AGPAT181: 1-octadec-7-enoyl-sn-glycerol 3-phosphate O-acyltransferase (n-C18:1) | 1-octadec-11-enoyl-sn-glycerol 3-phosphate + cis-octadec-11-enoyl-[acyl-carrier protein] (n-C18:1) → acyl carrier protein + 1,2-dioctadec-11-enoyl-sn-glycerol 3-phosphate | cytosol | 2.3.1.51 | SEEE2490_RS45670 | -
DASYN181: CDP-diacylglycerol synthetase (n-C18:1) | CTP + H+ + 1,2-dioctadec-11-enoyl-sn-glycerol 3-phosphate → CDP-1,2-dioctadec-11-enoylglycerol + Diphosphate | cytosol | 2.7.7.41 | SEEE2490_RS33395 | -
CDAPPA181: CDP-Diacylglycerol pyrophostatase (n-C18:1) | CDP-1,2-dioctadec-11-enoylglycerol + H2O → CMP + 2 H+ + 1,2-dioctadec-11-enoyl-sn-glycerol 3-phosphate | cytosol | 3.6.1.26 | SEEE2490_RS43445 | -
PGSA181: Phosphatidylglycerol synthase (n-C18:1) | CDP-1,2-dioctadec-11-enoylglycerol + Glycerol 3-phosphate → CMP + H+ + Phosphatidylglycerophosphate (dioctadec-11-enoyl, n-C18:1) | cytosol | 2.7.8.5 | SEEE2490_RS35965 | -
PGPP181: phosphatidylglycerol phosphate phosphatase (n-C18:1) | H2O + Phosphatidylglycerophosphate (dioctadec-11-enoyl, n-C18:1) → Phosphatidylglycerol (dioctadec-11-enoyl, n-C18:1) + phosphate | cytosol | 3.1.3.27 | SEEE2490_RS31095 or SEEE2490_RS37215 | -
PSSA181: Phosphatidylserine syntase (n-C18:1) | CDP-1,2-dioctadec-11-enoylglycerol + L-serine → CMP + H+ + phosphatidylserine (dioctadec-11-enoyl, n-C18:1) | cytosol | 2.7.8.8 | SEEE2490_RS25100 | -
PSD181: Phosphatidylserine decarboxylase (n-C18:1) | H+ + phosphatidylserine (dioctadec-11-enoyl, n-C18:1) → CO2 + phosphatidylethanolamine (dioctadec-11-enoyl, n-C18:1) | cytosol | 4.1.1.65 | SEEE2490_RS29725 | -
LPLIPAL1A181: Lysophospholipase L1 (2-acylglycerophosphotidate, n-C18:1) | 1-octadec-11-enoyl-sn-glycerol 3-phosphate + H2O → Glycerol 3-phosphate + H+ + octadecenoate (n-C18:1) | cytosol | 3.1.1.5 | SEEE2490_RS24655 | -
G3PATAI15: anteisopentadecanoyl-glycerol-3-phosphate O-acyltransferase | fa4coa,Anteiso-C15:0 CoA Anteisopentadecanoyl-CoA + Glycerol 3-phosphate + H+ → 1-anteisopentadecanoyl-sn-glycerol 3-phosphate (12-methyl-tetradecanoyl, anteiso-C15) + CoA | cytosol | 2.3.1.15 | SEEE2490_RS29190 or (SEEE2490_RS28080 and SEEE2490_RS45835) | -
ACOAAGPATAI15: anteisopentadecanoyl-1-acylglycerol-3-phosphate O-acyltransferase | 1-anteisopentadecanoyl-sn-glycerol 3-phosphate (12-methyl-tetradecanoyl, anteiso-C15) + fa4coa,Anteiso-C15:0 CoA Anteisopentadecanoyl-CoA → CoA + H+ + 1,2-dianteisopentadecanoyl-sn-glycerol 3-phosphate (12-methyl-tetradecanoyl, anteiso-C15) | cytosol | 2.3.1.51 | SEEE2490_RS45670 | -
DASYNAI15: anteisopentadecanoyl-phosphatidate cytidylyltransferase | CTP + H+ + 1,2-dianteisopentadecanoyl-sn-glycerol 3-phosphate (12-methyl-tetradecanoyl, anteiso-C15) → CDP-1,2-dianteisopentadecanoylglycerol (12-methyl-tetradecanoyl, anteiso-C15) + Diphosphate | cytosol | 2.7.7.41 | SEEE2490_RS33395 | -
PGSAAI15: anteisopentadecanoyl-CDPdiacylglycerolsn-glycerol-3-phosphate 3-phosphatidyltransferase | CDP-1,2-dianteisopentadecanoylglycerol (12-methyl-tetradecanoyl, anteiso-C15) + Glycerol 3-phosphate → CMP + H+ + Phosphatidylglycerophosphate (12-methyl-tetradecanoyl, anteiso-C15) | cytosol | 2.7.8.5 | SEEE2490_RS35965 | -
PGPPAI15: anteisopentadecanoyl-Phosphatidylglycerophosphate phosphohydrolase | H2O + Phosphatidylglycerophosphate (12-methyl-tetradecanoyl, anteiso-C15) → Phosphatidylglycerol (12-methyl-tetradecanoyl, anteiso-C15) + phosphate | cytosol | 3.1.3.27 | SEEE2490_RS31095 or SEEE2490_RS37215 | -
PSSAAI15: anteisopentadecanoyl-CDPdiacylglycerol-serine O-phosphatidyltransferase | CDP-1,2-dianteisopentadecanoylglycerol (12-methyl-tetradecanoyl, anteiso-C15) + L-serine → CMP + H+ + Phosphatidylserine (12-methyl-tetradecanoyl, anteiso-C15) | cytosol | 2.7.8.8 | SEEE2490_RS25100 | -
PSDAI15: anteisopentadecanoyl-phosphatidylserine decarboxylase | H+ + Phosphatidylserine (12-methyl-tetradecanoyl, anteiso-C15) → CO2 + Phosphatidylethanolamine (12-methyl-tetradecanoyl, anteiso-C15) | cytosol | 4.1.1.65 | SEEE2490_RS29725 | -
G3PATAI17: anteisoheptadecanoyl-glycerol-3-phosphate O-acyltransferase | fa12coa,Anteiso-C17:0 CoA Anteisoheptadecanoyl-CoA + Glycerol 3-phosphate → 1-anteisoheptadecanoyl-sn-glycerol 3-phosphate (14-methyl-hexadecanoyl, anteiso-C17) + CoA | cytosol | 2.3.1.15 | SEEE2490_RS29190 or (SEEE2490_RS45835 and SEEE2490_RS28080) | -
ACOAAGPATAI17: anteisoheptadecanoyl-1-acylglycerol-3-phosphate O-acyltransferase | 1-anteisoheptadecanoyl-sn-glycerol 3-phosphate (14-methyl-hexadecanoyl, anteiso-C17) + fa12coa,Anteiso-C17:0 CoA Anteisoheptadecanoyl-CoA → CoA + 1,2-dianteisoheptadecanoyl-sn-glycerol 3-phosphate (14-methyl-hexadecanoyl, anteiso-C17) | cytosol | 2.3.1.51 | SEEE2490_RS45670 | -
DASYNAI17: anteisoheptadecanoyl-phosphatidate cytidylyltransferase | CTP + H+ + 1,2-dianteisoheptadecanoyl-sn-glycerol 3-phosphate (14-methyl-hexadecanoyl, anteiso-C17) → CDP-1,2-dianteisoheptadecanoylglycerol (14-methyl-hexadecanoyl, anteiso-C17) + Diphosphate | cytosol | 2.7.7.41 | SEEE2490_RS33395 | -